filtered-Reactions.tbl (DriesClose/Validation-PaRMMoSaHN): C4 photosynthetic carbon assimilation cycle, NAD-ME type
Organism: an organism or community that the file does not name
8 reactions and 5 genes.

1. ATP:pyruvate,phosphate phosphotransferase, EC 2.7.9.1
   Pyruvate + ATP + Phosphate -> 2 H+ + AMP + PPi + Phosphoenolpyruvate  (cytosol)
   Genes: NOEMGP_21845

2. L-Aspartate:2-oxoglutarate aminotransferase, EC 2.6.1.1
   2-Oxoglutarate + L-Aspartate <-> L-Glutamate + Oxaloacetate  (cytosol)
   Genes: NOEMGP_12130 or NOEMGP_22015

3. L-Phenylalanine:2-oxoglutarate aminotransferase, EC 2.6.1.1, 2.6.1.57, 2.6.1.27
   2-Oxoglutarate + L-Phenylalanine <-> L-Glutamate + Phenylpyruvate  (cytosol)
   Genes: NOEMGP_12130 or NOEMGP_18415 or NOEMGP_22015

4. L-Tyrosine:2-oxoglutarate aminotransferase, EC 2.6.1.1
   2-Oxoglutarate + L-Tyrosine <-> L-Glutamate + p-hydroxyphenylpyruvate  (cytosol)
   Genes: NOEMGP_12130 or NOEMGP_18415 or NOEMGP_22015

5. L-Cysteine:2-oxoglutarate aminotransferase, EC 2.6.1.1
   2-Oxoglutarate + L-Cysteine <-> L-Glutamate + Mercaptopyruvate  (cytosol)
   Genes: NOEMGP_12130 or NOEMGP_22015

6. L-Cysteate:2-oxoglutarate aminotransferase, EC 2.6.1.1
   2-Oxoglutarate + L-Cysteate <-> L-Glutamate + 3-Sulfopyruvate  (cytosol)
   Genes: NOEMGP_12130 or NOEMGP_22015

7. 3-Sulfino-L-alanine:2-oxoglutarate aminotransferase, EC 2.6.1.1
   2-Oxoglutarate + 3-Sulfinoalanine <-> L-Glutamate + 3-Sulfinopyruvate  (cytosol)
   Genes: NOEMGP_12130 or NOEMGP_22015

8. L-erythro-4-Hydroxyglutamate:2-oxoglutarate aminotransferase, EC 2.6.1.1
   2-Oxoglutarate + (2S,4R)-2-amino-4-hydroxypentanedioate <-> L-Glutamate + (2R)-2-hydroxy-4-oxopentanedioate  (cytosol)
   Genes: NOEMGP_10650 or NOEMGP_12130 or NOEMGP_22015